One subsystem of Lactobacillus aviarius strain UMNLAv3 (Tjmoutinho/Lactobacillus), a genome-scale metabolic model of Ligilactobacillus aviarius: 5 reactions and 6 genes.
The model file names no subsystems; reactions are grouped by the subsystem or pathway that their identifiers have in BiGG, VMH, KEGG or MetaCyc, so a group may be only a fragment of its pathway.

reaction | equation | compartment | EC | gene rule | PMID
Malonyl-CoA:pyruvate carboxytransferase | Pyruvate + Malonyl-CoA <=> Acetyl-CoA + Oxaloacetate | cytosol | 2.1.3.1 | 1606__SBML_DOT6SBML_DOT__peg_._960 | -
(S)-2-Methyl-3-oxopropanoyl-CoA:pyruvate carboxyltransferase | Pyruvate + D-methylmalonyl-CoA <=> Oxaloacetate + Propionyl-CoA | cytosol | 2.1.3.1 | 1606__SBML_DOT6SBML_DOT__peg_._960 | -
propanoyl-CoA:phosphate propanoyltransferase | Phosphate + Propionyl-CoA <=> CoA + Propionyl phosphate | cytosol | 2.3.1.-, 2.3.1.222, 2.3.1.8 | 1606__SBML_DOT6SBML_DOT__peg_._1027 | -
ATP:propanoate phosphotransferase | ATP + Propionate <=> ADP + Propionyl phosphate | cytosol | 2.7.2.1, 2.7.2.15 | 1606__SBML_DOT6SBML_DOT__peg_._1068 or 1606__SBML_DOT6SBML_DOT__peg_._137 or 1606__SBML_DOT6SBML_DOT__peg_._1413 | -
2-Hydroxybutyrate:NAD+ oxidoreductase | NAD + 2-Hydroxybutyrate <=> NADH + H+ + 2-Oxobutyrate | cytosol | 1.1.1.27 | 1606__SBML_DOT6SBML_DOT__peg_._1294 | -

Genes: 1606__SBML_DOT6SBML_DOT__peg_._960, 1606__SBML_DOT6SBML_DOT__peg_._1027, 1606__SBML_DOT6SBML_DOT__peg_._1068, 1606__SBML_DOT6SBML_DOT__peg_._137, 1606__SBML_DOT6SBML_DOT__peg_._1413, 1606__SBML_DOT6SBML_DOT__peg_._1294

Subsystem: Propanoate metabolism